One subsystem of SRR9222136.asm1 (Gibbons-Lab/2021_microbiome_course_data), a genome-scale metabolic model of an organism or community that the file does not name: 8 reactions and 2 genes.
The model file names no subsystems; reactions are grouped by the subsystem or pathway that their identifiers have in BiGG, VMH, KEGG or MetaCyc, so a group may be only a fragment of its pathway.

1. NADH hydratase
   H2O + NADH => (R)-NADHX  (cytosol)
   Genes: k141_19_151 (can also be spontaneous)

2. NADHX epimerase
   Adenosine 5'-(3-{5-[(2S)-5-carbamoyl-2-hydroxy-3,4-dihydropyridin-1-yl]-5-deoxy-?-D-ribofuranosyl} dihydrogen diphosphate) <=> (R)-NADHX  (cytosol)
   Genes: k141_71_56

3. NADH hydratase
   H2O + NADH => Adenosine 5'-(3-{5-[(2S)-5-carbamoyl-2-hydroxy-3,4-dihydropyridin-1-yl]-5-deoxy-?-D-ribofuranosyl} dihydrogen diphosphate)  (cytosol)
   Genes: k141_19_151 (can also be spontaneous)

4. NADHX dehydratase
   ADP + Adenosine 5'-(3-{5-[(2S)-5-carbamoyl-2-hydroxy-3,4-dihydropyridin-1-yl]-5-deoxy-?-D-ribofuranosyl} dihydrogen diphosphate) => AMP + H+ + NADH + Phosphate  (cytosol)
   Genes: k141_71_56

5. NADPH hydratase
   H2O + NADPH => (R)-NADPHX  (cytosol)
   Genes: k141_19_151 (can also be spontaneous)

6. NADPHX epimerase
   (R)-NADPHX <=> (S)-NADPHX  (cytosol)
   Genes: k141_71_56

7. NADPHX dehydratase
   ADP + (S)-NADPHX => AMP + H+ + NADPH + Phosphate  (cytosol)
   Genes: k141_71_56

8. NADPH hydratase
   H2O + NADPH => (S)-NADPHX  (cytosol)
   Genes: k141_19_151 (can also be spontaneous)

Subsystem: Metabolite Repair